Cell Wall/Membrane/Envelope Metabolism in an organism or community that the file does not name
Subsystem of SRR9220324.asm1 (Gibbons-Lab/2021_microbiome_course_data), a genome-scale metabolic model of an organism or community that the file does not name. It holds 3 reactions and 2 genes.
The model file names no subsystems; reactions are grouped by the subsystem or pathway that their identifiers have in BiGG, VMH, KEGG or MetaCyc, so a group may be only a fragment of its pathway.

- N-Acetyl-D-glucosamine 1-phosphate + UTP + H+ → Diphosphate + UDP-N-acetyl-D-glucosamine in the cytosol. UDP-N-acetylglucosamine diphosphorylase, encoded by k141_263_120.
- Phosphoenolpyruvate + UDP-N-acetyl-D-glucosamine → Phosphate + UDP-N-acetyl-3-O-(1-carboxyvinyl)-D-glucosamine in the cytosol. UDP-N-acetylglucosamine 1-carboxyvinyltransferase, encoded by k141_245_243.
- Undecaprenyl-diphospho-N-acetylmuramoyl-L-alanyl-gamma-D-glutamyl-L-lysyl-D-alanyl-D-alanine + UDP-N-acetyl-D-glucosamine ⇌ Undecaprenyl-diphospho-N-acetylmuramoyl-(N-acetylglucosamine)-L-alanyl-gamma-D-glutamyl-L-lysyl-D-alanyl-D-alanine + UDP + H+ in the cytosol. UDP-N-acetylglucosamine-N-acetylmuramyl-(pentapeptide)pyrophosphoryl-undecaprenol N-acetylglucosamine transferase, no gene assigned.

Genes: k141_245_243, k141_263_120